Lightreactions in an organism or community that the file does not name (part 17 of 19)
Subsystem of Model Exported from COBRA Toolbox (emilpaulitz/PCM), a genome-scale metabolic model of an organism or community that the file does not name. It holds 502 reactions and 93 genes.

reaction | equation | compartment | EC | gene rule | PMID
photosystem II | 2 H2O, water [chloroplast] + 4 H+, proton [chloroplast] + 4 Photon [chloroplast] + 2 Plastoquinone-9 [chloroplast] + 0.00585607 prot_G00237 [chloroplast] + 0.0043989 prot_G00266 [chloroplast] + 0.00847227 prot_G00352 [chloroplast] + 0.00840804 prot_G00479 [chloroplast] + 0.00411388 prot_G00580 [chloroplast] + 0.00354605 prot_G00643 [chloroplast] + 0.00334461 prot_G00708 [chloroplast] + 0.00721216 prot_G01189 [chloroplast] + 0.0106338 prot_G01275 [chloroplast] + 0.0033811 prot_G01591 [chloroplast] + 0.011988 prot_G01631 [chloroplast] + 0.0115804 prot_G01647 [chloroplast] + 0.0118793 prot_G01658 [chloroplast] + 0.0170967 prot_G01665 [chloroplast] + 0.00342562 prot_P56779 [chloroplast] + 0.00150243 prot_P56781 [chloroplast] + 0.0025454 prot_P56782 [chloroplast] + 0.00239724 prot_P56790 [chloroplast] + 0.00163125 prot_P60129 [chloroplast] + 0.00139477 prot_P61839 [chloroplast] + 0.00161446 prot_P62095 [chloroplast] + 0.00152104 prot_P62100 [chloroplast] + 0.00138054 prot_P62109 [chloroplast] + 0.00172321 prot_P62113 [chloroplast] → O2, oxygen [chloroplast] + 4 H+, proton [thylakoidLumen] + 2 Plastoquinol-9 [chloroplast] | several | 1.10.3.9 | ATTul_0_CG10040 and ATTul_0_CG10090 and ATTul_0_CG10100 and ATTul_0_CG10600 and ATTul_0_CG10660 and ATTul_0_1G42870 and ATTul_0_1G60580 and ATTul_0_1G71310 and ATTul_0_2G14110 and ATTul_0_2G29660 and ATTul_0_2G29840 and ATTul_0_3G30210 and ATTul_0_4G28750 and ATTul_0_5G64820 and AtCg00070 and AtCg00080 and AtCg00220 and AtCg00300 and AtCg00550 and AtCg00560 and AtCg00570 and AtCg00580 and AtCg00690 and AtCg00700 | -
photosystem II | 2 H2O, water [chloroplast] + 4 H+, proton [chloroplast] + 4 Photon [chloroplast] + 2 Plastoquinone-9 [chloroplast] + 0.00585607 prot_G00237 [chloroplast] + 0.0043989 prot_G00266 [chloroplast] + 0.00847227 prot_G00352 [chloroplast] + 0.00840804 prot_G00479 [chloroplast] + 0.00411388 prot_G00580 [chloroplast] + 0.00354605 prot_G00643 [chloroplast] + 0.00334461 prot_G00708 [chloroplast] + 0.00721216 prot_G01189 [chloroplast] + 0.0106338 prot_G01275 [chloroplast] + 0.011988 prot_G01631 [chloroplast] + 0.0033811 prot_G01646 [chloroplast] + 0.0115804 prot_G01647 [chloroplast] + 0.0170967 prot_G01648 [chloroplast] + 0.0118793 prot_G01658 [chloroplast] + 0.00342562 prot_P56779 [chloroplast] + 0.00150243 prot_P56781 [chloroplast] + 0.0025454 prot_P56782 [chloroplast] + 0.00239724 prot_P56790 [chloroplast] + 0.00163125 prot_P60129 [chloroplast] + 0.00139477 prot_P61839 [chloroplast] + 0.00161446 prot_P62095 [chloroplast] + 0.00152104 prot_P62100 [chloroplast] + 0.00138054 prot_P62109 [chloroplast] + 0.00172321 prot_P62113 [chloroplast] → O2, oxygen [chloroplast] + 4 H+, proton [thylakoidLumen] + 2 Plastoquinol-9 [chloroplast] | several | 1.10.3.9 | ATTul_0_CG10040 and ATTul_0_CG10090 and ATTul_0_CG10100 and ATTul_0_CG10590 and ATTul_0_CG10670 and ATTul_0_1G42870 and ATTul_0_1G60580 and ATTul_0_1G71310 and ATTul_0_2G14110 and ATTul_0_2G29660 and ATTul_0_2G29840 and ATTul_0_3G30210 and ATTul_0_4G28750 and ATTul_0_5G64820 and AtCg00070 and AtCg00080 and AtCg00220 and AtCg00300 and AtCg00550 and AtCg00560 and AtCg00570 and AtCg00580 and AtCg00690 and AtCg00700 | -
photosystem II | 2 H2O, water [chloroplast] + 4 H+, proton [chloroplast] + 4 Photon [chloroplast] + 2 Plastoquinone-9 [chloroplast] + 0.00585607 prot_G00237 [chloroplast] + 0.0043989 prot_G00266 [chloroplast] + 0.00847227 prot_G00352 [chloroplast] + 0.00840804 prot_G00479 [chloroplast] + 0.00411388 prot_G00580 [chloroplast] + 0.00354605 prot_G00643 [chloroplast] + 0.00334461 prot_G00708 [chloroplast] + 0.00721216 prot_G01189 [chloroplast] + 0.0106338 prot_G01275 [chloroplast] + 0.0254697 prot_G01577 [chloroplast] + 0.011988 prot_G01631 [chloroplast] + 0.0033811 prot_G01646 [chloroplast] + 0.00878283 prot_G01652 [chloroplast] + 0.0118793 prot_G01658 [chloroplast] + 0.00342562 prot_P56779 [chloroplast] + 0.00150243 prot_P56781 [chloroplast] + 0.0025454 prot_P56782 [chloroplast] + 0.00239724 prot_P56790 [chloroplast] + 0.00163125 prot_P60129 [chloroplast] + 0.00139477 prot_P61839 [chloroplast] + 0.00161446 prot_P62095 [chloroplast] + 0.00152104 prot_P62100 [chloroplast] + 0.00138054 prot_P62109 [chloroplast] + 0.00172321 prot_P62113 [chloroplast] → O2, oxygen [chloroplast] + 4 H+, proton [thylakoidLumen] + 2 Plastoquinol-9 [chloroplast] | several | 1.10.3.9 | ATTul_0_CG10040 and ATTul_0_CG10090 and ATTul_0_CG10180 and ATTul_0_CG10500 and ATTul_0_CG10670 and ATTul_0_1G42870 and ATTul_0_1G60580 and ATTul_0_1G71310 and ATTul_0_2G14110 and ATTul_0_2G29660 and ATTul_0_2G29840 and ATTul_0_3G30210 and ATTul_0_4G28750 and ATTul_0_5G64820 and AtCg00070 and AtCg00080 and AtCg00220 and AtCg00300 and AtCg00550 and AtCg00560 and AtCg00570 and AtCg00580 and AtCg00690 and AtCg00700 | -
photosystem II | 2 H2O, water [chloroplast] + 4 H+, proton [chloroplast] + 4 Photon [chloroplast] + 2 Plastoquinone-9 [chloroplast] + 0.00585607 prot_G00237 [chloroplast] + 0.0043989 prot_G00266 [chloroplast] + 0.00847227 prot_G00352 [chloroplast] + 0.00840804 prot_G00479 [chloroplast] + 0.00411388 prot_G00580 [chloroplast] + 0.00354605 prot_G00643 [chloroplast] + 0.00334461 prot_G00708 [chloroplast] + 0.00721216 prot_G01189 [chloroplast] + 0.0106338 prot_G01275 [chloroplast] + 0.0033811 prot_G01591 [chloroplast] + 0.011988 prot_G01631 [chloroplast] + 0.0115804 prot_G01647 [chloroplast] + 0.0170967 prot_G01648 [chloroplast] + 0.0118793 prot_G01658 [chloroplast] + 0.00342562 prot_P56779 [chloroplast] + 0.00150243 prot_P56781 [chloroplast] + 0.0025454 prot_P56782 [chloroplast] + 0.00239724 prot_P56790 [chloroplast] + 0.00163125 prot_P60129 [chloroplast] + 0.00139477 prot_P61839 [chloroplast] + 0.00161446 prot_P62095 [chloroplast] + 0.00152104 prot_P62100 [chloroplast] + 0.00138054 prot_P62109 [chloroplast] + 0.00172321 prot_P62113 [chloroplast] → O2, oxygen [chloroplast] + 4 H+, proton [thylakoidLumen] + 2 Plastoquinol-9 [chloroplast] | several | 1.10.3.9 | ATTul_0_CG10040 and ATTul_0_CG10090 and ATTul_0_CG10100 and ATTul_0_CG10590 and ATTul_0_CG10600 and ATTul_0_1G42870 and ATTul_0_1G60580 and ATTul_0_1G71310 and ATTul_0_2G14110 and ATTul_0_2G29660 and ATTul_0_2G29840 and ATTul_0_3G30210 and ATTul_0_4G28750 and ATTul_0_5G64820 and AtCg00070 and AtCg00080 and AtCg00220 and AtCg00300 and AtCg00550 and AtCg00560 and AtCg00570 and AtCg00580 and AtCg00690 and AtCg00700 | -
photosystem II | 2 H2O, water [chloroplast] + 4 H+, proton [chloroplast] + 4 Photon [chloroplast] + 2 Plastoquinone-9 [chloroplast] + 0.00585607 prot_G00237 [chloroplast] + 0.0043989 prot_G00266 [chloroplast] + 0.00847227 prot_G00352 [chloroplast] + 0.00840804 prot_G00479 [chloroplast] + 0.00411388 prot_G00580 [chloroplast] + 0.00354605 prot_G00643 [chloroplast] + 0.00334461 prot_G00708 [chloroplast] + 0.00721216 prot_G01189 [chloroplast] + 0.0106338 prot_G01275 [chloroplast] + 0.0254697 prot_G01577 [chloroplast] + 0.0033811 prot_G01591 [chloroplast] + 0.011988 prot_G01631 [chloroplast] + 0.00878283 prot_G01652 [chloroplast] + 0.0118793 prot_G01658 [chloroplast] + 0.00342562 prot_P56779 [chloroplast] + 0.00150243 prot_P56781 [chloroplast] + 0.0025454 prot_P56782 [chloroplast] + 0.00239724 prot_P56790 [chloroplast] + 0.00163125 prot_P60129 [chloroplast] + 0.00139477 prot_P61839 [chloroplast] + 0.00161446 prot_P62095 [chloroplast] + 0.00152104 prot_P62100 [chloroplast] + 0.00138054 prot_P62109 [chloroplast] + 0.00172321 prot_P62113 [chloroplast] → O2, oxygen [chloroplast] + 4 H+, proton [thylakoidLumen] + 2 Plastoquinol-9 [chloroplast] | several | 1.10.3.9 | ATTul_0_CG10040 and ATTul_0_CG10090 and ATTul_0_CG10180 and ATTul_0_CG10500 and ATTul_0_CG10600 and ATTul_0_1G42870 and ATTul_0_1G60580 and ATTul_0_1G71310 and ATTul_0_2G14110 and ATTul_0_2G29660 and ATTul_0_2G29840 and ATTul_0_3G30210 and ATTul_0_4G28750 and ATTul_0_5G64820 and AtCg00070 and AtCg00080 and AtCg00220 and AtCg00300 and AtCg00550 and AtCg00560 and AtCg00570 and AtCg00580 and AtCg00690 and AtCg00700 | -
photosystem II | 2 H2O, water [chloroplast] + 4 H+, proton [chloroplast] + 4 Photon [chloroplast] + 2 Plastoquinone-9 [chloroplast] + 0.00585607 prot_G00237 [chloroplast] + 0.0043989 prot_G00266 [chloroplast] + 0.00847227 prot_G00352 [chloroplast] + 0.00840804 prot_G00479 [chloroplast] + 0.00411388 prot_G00580 [chloroplast] + 0.00354605 prot_G00643 [chloroplast] + 0.00334461 prot_G00708 [chloroplast] + 0.00721216 prot_G01189 [chloroplast] + 0.0106338 prot_G01275 [chloroplast] + 0.011988 prot_G01631 [chloroplast] + 0.0033811 prot_G01646 [chloroplast] + 0.0115804 prot_G01647 [chloroplast] + 0.00878283 prot_G01652 [chloroplast] + 0.0118793 prot_G01658 [chloroplast] + 0.00342562 prot_P56779 [chloroplast] + 0.00150243 prot_P56781 [chloroplast] + 0.0025454 prot_P56782 [chloroplast] + 0.00239724 prot_P56790 [chloroplast] + 0.00163125 prot_P60129 [chloroplast] + 0.00139477 prot_P61839 [chloroplast] + 0.00161446 prot_P62095 [chloroplast] + 0.00152104 prot_P62100 [chloroplast] + 0.00138054 prot_P62109 [chloroplast] + 0.00172321 prot_P62113 [chloroplast] → O2, oxygen [chloroplast] + 4 H+, proton [thylakoidLumen] + 2 Plastoquinol-9 [chloroplast] | several | 1.10.3.9 | ATTul_0_CG10040 and ATTul_0_CG10090 and ATTul_0_CG10100 and ATTul_0_CG10500 and ATTul_0_CG10670 and ATTul_0_1G42870 and ATTul_0_1G60580 and ATTul_0_1G71310 and ATTul_0_2G14110 and ATTul_0_2G29660 and ATTul_0_2G29840 and ATTul_0_3G30210 and ATTul_0_4G28750 and ATTul_0_5G64820 and AtCg00070 and AtCg00080 and AtCg00220 and AtCg00300 and AtCg00550 and AtCg00560 and AtCg00570 and AtCg00580 and AtCg00690 and AtCg00700 | -
photosystem II | 2 H2O, water [chloroplast] + 4 H+, proton [chloroplast] + 4 Photon [chloroplast] + 2 Plastoquinone-9 [chloroplast] + 0.00585607 prot_G00237 [chloroplast] + 0.0043989 prot_G00266 [chloroplast] + 0.00847227 prot_G00352 [chloroplast] + 0.00840804 prot_G00479 [chloroplast] + 0.00411388 prot_G00580 [chloroplast] + 0.00354605 prot_G00643 [chloroplast] + 0.00334461 prot_G00708 [chloroplast] + 0.00721216 prot_G01189 [chloroplast] + 0.0106338 prot_G01275 [chloroplast] + 0.0033811 prot_G01591 [chloroplast] + 0.011988 prot_G01631 [chloroplast] + 0.0115804 prot_G01647 [chloroplast] + 0.00878283 prot_G01652 [chloroplast] + 0.0118793 prot_G01658 [chloroplast] + 0.00342562 prot_P56779 [chloroplast] + 0.00150243 prot_P56781 [chloroplast] + 0.0025454 prot_P56782 [chloroplast] + 0.00239724 prot_P56790 [chloroplast] + 0.00163125 prot_P60129 [chloroplast] + 0.00139477 prot_P61839 [chloroplast] + 0.00161446 prot_P62095 [chloroplast] + 0.00152104 prot_P62100 [chloroplast] + 0.00138054 prot_P62109 [chloroplast] + 0.00172321 prot_P62113 [chloroplast] → O2, oxygen [chloroplast] + 4 H+, proton [thylakoidLumen] + 2 Plastoquinol-9 [chloroplast] | several | 1.10.3.9 | ATTul_0_CG10040 and ATTul_0_CG10090 and ATTul_0_CG10100 and ATTul_0_CG10500 and ATTul_0_CG10600 and ATTul_0_1G42870 and ATTul_0_1G60580 and ATTul_0_1G71310 and ATTul_0_2G14110 and ATTul_0_2G29660 and ATTul_0_2G29840 and ATTul_0_3G30210 and ATTul_0_4G28750 and ATTul_0_5G64820 and AtCg00070 and AtCg00080 and AtCg00220 and AtCg00300 and AtCg00550 and AtCg00560 and AtCg00570 and AtCg00580 and AtCg00690 and AtCg00700 | -
photosystem II | 2 H2O, water [chloroplast] + 4 H+, proton [chloroplast] + 4 Photon [chloroplast] + 2 Plastoquinone-9 [chloroplast] + 0.00585607 prot_G00237 [chloroplast] + 0.0043989 prot_G00266 [chloroplast] + 0.00847227 prot_G00352 [chloroplast] + 0.00840804 prot_G00479 [chloroplast] + 0.00411388 prot_G00580 [chloroplast] + 0.00354605 prot_G00643 [chloroplast] + 0.00334461 prot_G00708 [chloroplast] + 0.00747528 prot_G00957 [chloroplast] + 0.0106338 prot_G01275 [chloroplast] + 0.0118793 prot_G01579 [chloroplast] + 0.0254697 prot_G01604 [chloroplast] + 0.011988 prot_G01631 [chloroplast] + 0.0033811 prot_G01646 [chloroplast] + 0.0170967 prot_G01665 [chloroplast] + 0.00342562 prot_P56779 [chloroplast] + 0.00150243 prot_P56781 [chloroplast] + 0.0025454 prot_P56782 [chloroplast] + 0.00239724 prot_P56790 [chloroplast] + 0.00163125 prot_P60129 [chloroplast] + 0.00139477 prot_P61839 [chloroplast] + 0.00161446 prot_P62095 [chloroplast] + 0.00152104 prot_P62100 [chloroplast] + 0.00138054 prot_P62109 [chloroplast] + 0.00172321 prot_P62113 [chloroplast] → O2, oxygen [chloroplast] + 4 H+, proton [thylakoidLumen] + 2 Plastoquinol-9 [chloroplast] | several | 1.10.3.9 | ATTul_0_CG10090 and ATTul_0_CG10360 and ATTul_0_CG10660 and ATTul_0_CG10670 and ATTul_0_CG10850 and ATTul_0_1G42870 and ATTul_0_1G60580 and ATTul_0_1G71310 and ATTul_0_2G14110 and ATTul_0_2G29660 and ATTul_0_2G29840 and ATTul_0_3G30210 and ATTul_0_4G15100 and ATTul_0_5G64820 and AtCg00070 and AtCg00080 and AtCg00220 and AtCg00300 and AtCg00550 and AtCg00560 and AtCg00570 and AtCg00580 and AtCg00690 and AtCg00700 | -
photosystem II | 2 H2O, water [chloroplast] + 4 H+, proton [chloroplast] + 4 Photon [chloroplast] + 2 Plastoquinone-9 [chloroplast] + 0.00585607 prot_G00237 [chloroplast] + 0.0043989 prot_G00266 [chloroplast] + 0.00847227 prot_G00352 [chloroplast] + 0.00840804 prot_G00479 [chloroplast] + 0.00411388 prot_G00580 [chloroplast] + 0.00354605 prot_G00643 [chloroplast] + 0.00334461 prot_G00708 [chloroplast] + 0.00747528 prot_G00957 [chloroplast] + 0.0106338 prot_G01275 [chloroplast] + 0.0118793 prot_G01579 [chloroplast] + 0.0033811 prot_G01591 [chloroplast] + 0.0254697 prot_G01604 [chloroplast] + 0.011988 prot_G01631 [chloroplast] + 0.0170967 prot_G01665 [chloroplast] + 0.00342562 prot_P56779 [chloroplast] + 0.00150243 prot_P56781 [chloroplast] + 0.0025454 prot_P56782 [chloroplast] + 0.00239724 prot_P56790 [chloroplast] + 0.00163125 prot_P60129 [chloroplast] + 0.00139477 prot_P61839 [chloroplast] + 0.00161446 prot_P62095 [chloroplast] + 0.00152104 prot_P62100 [chloroplast] + 0.00138054 prot_P62109 [chloroplast] + 0.00172321 prot_P62113 [chloroplast] → O2, oxygen [chloroplast] + 4 H+, proton [thylakoidLumen] + 2 Plastoquinol-9 [chloroplast] | several | 1.10.3.9 | ATTul_0_CG10090 and ATTul_0_CG10360 and ATTul_0_CG10600 and ATTul_0_CG10660 and ATTul_0_CG10850 and ATTul_0_1G42870 and ATTul_0_1G60580 and ATTul_0_1G71310 and ATTul_0_2G14110 and ATTul_0_2G29660 and ATTul_0_2G29840 and ATTul_0_3G30210 and ATTul_0_4G15100 and ATTul_0_5G64820 and AtCg00070 and AtCg00080 and AtCg00220 and AtCg00300 and AtCg00550 and AtCg00560 and AtCg00570 and AtCg00580 and AtCg00690 and AtCg00700 | -
photosystem II | 2 H2O, water [chloroplast] + 4 H+, proton [chloroplast] + 4 Photon [chloroplast] + 2 Plastoquinone-9 [chloroplast] + 0.00585607 prot_G00237 [chloroplast] + 0.0043989 prot_G00266 [chloroplast] + 0.00847227 prot_G00352 [chloroplast] + 0.00840804 prot_G00479 [chloroplast] + 0.00411388 prot_G00580 [chloroplast] + 0.00354605 prot_G00643 [chloroplast] + 0.00334461 prot_G00708 [chloroplast] + 0.00721216 prot_G01189 [chloroplast] + 0.0106338 prot_G01275 [chloroplast] + 0.0118793 prot_G01579 [chloroplast] + 0.0254697 prot_G01604 [chloroplast] + 0.011988 prot_G01631 [chloroplast] + 0.0033811 prot_G01646 [chloroplast] + 0.00878283 prot_G01652 [chloroplast] + 0.00342562 prot_P56779 [chloroplast] + 0.00150243 prot_P56781 [chloroplast] + 0.0025454 prot_P56782 [chloroplast] + 0.00239724 prot_P56790 [chloroplast] + 0.00163125 prot_P60129 [chloroplast] + 0.00139477 prot_P61839 [chloroplast] + 0.00161446 prot_P62095 [chloroplast] + 0.00152104 prot_P62100 [chloroplast] + 0.00138054 prot_P62109 [chloroplast] + 0.00172321 prot_P62113 [chloroplast] → O2, oxygen [chloroplast] + 4 H+, proton [thylakoidLumen] + 2 Plastoquinol-9 [chloroplast] | several | 1.10.3.9 | ATTul_0_CG10090 and ATTul_0_CG10360 and ATTul_0_CG10500 and ATTul_0_CG10670 and ATTul_0_CG10850 and ATTul_0_1G42870 and ATTul_0_1G60580 and ATTul_0_1G71310 and ATTul_0_2G14110 and ATTul_0_2G29660 and ATTul_0_2G29840 and ATTul_0_3G30210 and ATTul_0_4G28750 and ATTul_0_5G64820 and AtCg00070 and AtCg00080 and AtCg00220 and AtCg00300 and AtCg00550 and AtCg00560 and AtCg00570 and AtCg00580 and AtCg00690 and AtCg00700 | -
photosystem II | 2 H2O, water [chloroplast] + 4 H+, proton [chloroplast] + 4 Photon [chloroplast] + 2 Plastoquinone-9 [chloroplast] + 0.00585607 prot_G00237 [chloroplast] + 0.0043989 prot_G00266 [chloroplast] + 0.00847227 prot_G00352 [chloroplast] + 0.00840804 prot_G00479 [chloroplast] + 0.00411388 prot_G00580 [chloroplast] + 0.00354605 prot_G00643 [chloroplast] + 0.00334461 prot_G00708 [chloroplast] + 0.00747528 prot_G00957 [chloroplast] + 0.0106338 prot_G01275 [chloroplast] + 0.0118793 prot_G01579 [chloroplast] + 0.0254697 prot_G01604 [chloroplast] + 0.011988 prot_G01631 [chloroplast] + 0.0033811 prot_G01646 [chloroplast] + 0.0170967 prot_G01648 [chloroplast] + 0.00342562 prot_P56779 [chloroplast] + 0.00150243 prot_P56781 [chloroplast] + 0.0025454 prot_P56782 [chloroplast] + 0.00239724 prot_P56790 [chloroplast] + 0.00163125 prot_P60129 [chloroplast] + 0.00139477 prot_P61839 [chloroplast] + 0.00161446 prot_P62095 [chloroplast] + 0.00152104 prot_P62100 [chloroplast] + 0.00138054 prot_P62109 [chloroplast] + 0.00172321 prot_P62113 [chloroplast] → O2, oxygen [chloroplast] + 4 H+, proton [thylakoidLumen] + 2 Plastoquinol-9 [chloroplast] | several | 1.10.3.9 | ATTul_0_CG10090 and ATTul_0_CG10360 and ATTul_0_CG10590 and ATTul_0_CG10670 and ATTul_0_CG10850 and ATTul_0_1G42870 and ATTul_0_1G60580 and ATTul_0_1G71310 and ATTul_0_2G14110 and ATTul_0_2G29660 and ATTul_0_2G29840 and ATTul_0_3G30210 and ATTul_0_4G15100 and ATTul_0_5G64820 and AtCg00070 and AtCg00080 and AtCg00220 and AtCg00300 and AtCg00550 and AtCg00560 and AtCg00570 and AtCg00580 and AtCg00690 and AtCg00700 | -
photosystem II | 2 H2O, water [chloroplast] + 4 H+, proton [chloroplast] + 4 Photon [chloroplast] + 2 Plastoquinone-9 [chloroplast] + 0.00585607 prot_G00237 [chloroplast] + 0.0043989 prot_G00266 [chloroplast] + 0.00847227 prot_G00352 [chloroplast] + 0.00840804 prot_G00479 [chloroplast] + 0.00411388 prot_G00580 [chloroplast] + 0.00354605 prot_G00643 [chloroplast] + 0.00334461 prot_G00708 [chloroplast] + 0.00747528 prot_G00957 [chloroplast] + 0.0106338 prot_G01275 [chloroplast] + 0.0118793 prot_G01579 [chloroplast] + 0.011988 prot_G01631 [chloroplast] + 0.0254697 prot_G01636 [chloroplast] + 0.0033811 prot_G01646 [chloroplast] + 0.0170967 prot_G01665 [chloroplast] + 0.00342562 prot_P56779 [chloroplast] + 0.00150243 prot_P56781 [chloroplast] + 0.0025454 prot_P56782 [chloroplast] + 0.00239724 prot_P56790 [chloroplast] + 0.00163125 prot_P60129 [chloroplast] + 0.00139477 prot_P61839 [chloroplast] + 0.00161446 prot_P62095 [chloroplast] + 0.00152104 prot_P62100 [chloroplast] + 0.00138054 prot_P62109 [chloroplast] + 0.00172321 prot_P62113 [chloroplast] → O2, oxygen [chloroplast] + 4 H+, proton [thylakoidLumen] + 2 Plastoquinol-9 [chloroplast] | several | 1.10.3.9 | ATTul_0_CG10090 and ATTul_0_CG10260 and ATTul_0_CG10660 and ATTul_0_CG10670 and ATTul_0_CG10850 and ATTul_0_1G42870 and ATTul_0_1G60580 and ATTul_0_1G71310 and ATTul_0_2G14110 and ATTul_0_2G29660 and ATTul_0_2G29840 and ATTul_0_3G30210 and ATTul_0_4G15100 and ATTul_0_5G64820 and AtCg00070 and AtCg00080 and AtCg00220 and AtCg00300 and AtCg00550 and AtCg00560 and AtCg00570 and AtCg00580 and AtCg00690 and AtCg00700 | -
photosystem II | 2 H2O, water [chloroplast] + 4 H+, proton [chloroplast] + 4 Photon [chloroplast] + 2 Plastoquinone-9 [chloroplast] + 0.00585607 prot_G00237 [chloroplast] + 0.0043989 prot_G00266 [chloroplast] + 0.00847227 prot_G00352 [chloroplast] + 0.00840804 prot_G00479 [chloroplast] + 0.00411388 prot_G00580 [chloroplast] + 0.00354605 prot_G00643 [chloroplast] + 0.00334461 prot_G00708 [chloroplast] + 0.00747528 prot_G00957 [chloroplast] + 0.0106338 prot_G01275 [chloroplast] + 0.0118793 prot_G01579 [chloroplast] + 0.0033811 prot_G01591 [chloroplast] + 0.0254697 prot_G01604 [chloroplast] + 0.011988 prot_G01631 [chloroplast] + 0.0170967 prot_G01648 [chloroplast] + 0.00342562 prot_P56779 [chloroplast] + 0.00150243 prot_P56781 [chloroplast] + 0.0025454 prot_P56782 [chloroplast] + 0.00239724 prot_P56790 [chloroplast] + 0.00163125 prot_P60129 [chloroplast] + 0.00139477 prot_P61839 [chloroplast] + 0.00161446 prot_P62095 [chloroplast] + 0.00152104 prot_P62100 [chloroplast] + 0.00138054 prot_P62109 [chloroplast] + 0.00172321 prot_P62113 [chloroplast] → O2, oxygen [chloroplast] + 4 H+, proton [thylakoidLumen] + 2 Plastoquinol-9 [chloroplast] | several | 1.10.3.9 | ATTul_0_CG10090 and ATTul_0_CG10360 and ATTul_0_CG10590 and ATTul_0_CG10600 and ATTul_0_CG10850 and ATTul_0_1G42870 and ATTul_0_1G60580 and ATTul_0_1G71310 and ATTul_0_2G14110 and ATTul_0_2G29660 and ATTul_0_2G29840 and ATTul_0_3G30210 and ATTul_0_4G15100 and ATTul_0_5G64820 and AtCg00070 and AtCg00080 and AtCg00220 and AtCg00300 and AtCg00550 and AtCg00560 and AtCg00570 and AtCg00580 and AtCg00690 and AtCg00700 | -
photosystem II | 2 H2O, water [chloroplast] + 4 H+, proton [chloroplast] + 4 Photon [chloroplast] + 2 Plastoquinone-9 [chloroplast] + 0.00585607 prot_G00237 [chloroplast] + 0.0043989 prot_G00266 [chloroplast] + 0.00847227 prot_G00352 [chloroplast] + 0.00840804 prot_G00479 [chloroplast] + 0.00411388 prot_G00580 [chloroplast] + 0.00354605 prot_G00643 [chloroplast] + 0.00334461 prot_G00708 [chloroplast] + 0.00747528 prot_G00957 [chloroplast] + 0.0106338 prot_G01275 [chloroplast] + 0.0118793 prot_G01579 [chloroplast] + 0.0254697 prot_G01604 [chloroplast] + 0.011988 prot_G01631 [chloroplast] + 0.0033811 prot_G01646 [chloroplast] + 0.00878283 prot_G01652 [chloroplast] + 0.00342562 prot_P56779 [chloroplast] + 0.00150243 prot_P56781 [chloroplast] + 0.0025454 prot_P56782 [chloroplast] + 0.00239724 prot_P56790 [chloroplast] + 0.00163125 prot_P60129 [chloroplast] + 0.00139477 prot_P61839 [chloroplast] + 0.00161446 prot_P62095 [chloroplast] + 0.00152104 prot_P62100 [chloroplast] + 0.00138054 prot_P62109 [chloroplast] + 0.00172321 prot_P62113 [chloroplast] → O2, oxygen [chloroplast] + 4 H+, proton [thylakoidLumen] + 2 Plastoquinol-9 [chloroplast] | several | 1.10.3.9 | ATTul_0_CG10090 and ATTul_0_CG10360 and ATTul_0_CG10500 and ATTul_0_CG10670 and ATTul_0_CG10850 and ATTul_0_1G42870 and ATTul_0_1G60580 and ATTul_0_1G71310 and ATTul_0_2G14110 and ATTul_0_2G29660 and ATTul_0_2G29840 and ATTul_0_3G30210 and ATTul_0_4G15100 and ATTul_0_5G64820 and AtCg00070 and AtCg00080 and AtCg00220 and AtCg00300 and AtCg00550 and AtCg00560 and AtCg00570 and AtCg00580 and AtCg00690 and AtCg00700 | -
photosystem II | 2 H2O, water [chloroplast] + 4 H+, proton [chloroplast] + 4 Photon [chloroplast] + 2 Plastoquinone-9 [chloroplast] + 0.00585607 prot_G00237 [chloroplast] + 0.0043989 prot_G00266 [chloroplast] + 0.00847227 prot_G00352 [chloroplast] + 0.00840804 prot_G00479 [chloroplast] + 0.00411388 prot_G00580 [chloroplast] + 0.00354605 prot_G00643 [chloroplast] + 0.00334461 prot_G00708 [chloroplast] + 0.00747528 prot_G00957 [chloroplast] + 0.0106338 prot_G01275 [chloroplast] + 0.0118793 prot_G01579 [chloroplast] + 0.0033811 prot_G01591 [chloroplast] + 0.011988 prot_G01631 [chloroplast] + 0.0254697 prot_G01636 [chloroplast] + 0.0170967 prot_G01665 [chloroplast] + 0.00342562 prot_P56779 [chloroplast] + 0.00150243 prot_P56781 [chloroplast] + 0.0025454 prot_P56782 [chloroplast] + 0.00239724 prot_P56790 [chloroplast] + 0.00163125 prot_P60129 [chloroplast] + 0.00139477 prot_P61839 [chloroplast] + 0.00161446 prot_P62095 [chloroplast] + 0.00152104 prot_P62100 [chloroplast] + 0.00138054 prot_P62109 [chloroplast] + 0.00172321 prot_P62113 [chloroplast] → O2, oxygen [chloroplast] + 4 H+, proton [thylakoidLumen] + 2 Plastoquinol-9 [chloroplast] | several | 1.10.3.9 | ATTul_0_CG10090 and ATTul_0_CG10260 and ATTul_0_CG10600 and ATTul_0_CG10660 and ATTul_0_CG10850 and ATTul_0_1G42870 and ATTul_0_1G60580 and ATTul_0_1G71310 and ATTul_0_2G14110 and ATTul_0_2G29660 and ATTul_0_2G29840 and ATTul_0_3G30210 and ATTul_0_4G15100 and ATTul_0_5G64820 and AtCg00070 and AtCg00080 and AtCg00220 and AtCg00300 and AtCg00550 and AtCg00560 and AtCg00570 and AtCg00580 and AtCg00690 and AtCg00700 | -
photosystem II | 2 H2O, water [chloroplast] + 4 H+, proton [chloroplast] + 4 Photon [chloroplast] + 2 Plastoquinone-9 [chloroplast] + 0.00585607 prot_G00237 [chloroplast] + 0.0043989 prot_G00266 [chloroplast] + 0.00847227 prot_G00352 [chloroplast] + 0.00840804 prot_G00479 [chloroplast] + 0.00411388 prot_G00580 [chloroplast] + 0.00354605 prot_G00643 [chloroplast] + 0.00334461 prot_G00708 [chloroplast] + 0.00747528 prot_G00957 [chloroplast] + 0.0106338 prot_G01275 [chloroplast] + 0.0118793 prot_G01579 [chloroplast] + 0.011988 prot_G01631 [chloroplast] + 0.0254697 prot_G01636 [chloroplast] + 0.0033811 prot_G01646 [chloroplast] + 0.0170967 prot_G01648 [chloroplast] + 0.00342562 prot_P56779 [chloroplast] + 0.00150243 prot_P56781 [chloroplast] + 0.0025454 prot_P56782 [chloroplast] + 0.00239724 prot_P56790 [chloroplast] + 0.00163125 prot_P60129 [chloroplast] + 0.00139477 prot_P61839 [chloroplast] + 0.00161446 prot_P62095 [chloroplast] + 0.00152104 prot_P62100 [chloroplast] + 0.00138054 prot_P62109 [chloroplast] + 0.00172321 prot_P62113 [chloroplast] → O2, oxygen [chloroplast] + 4 H+, proton [thylakoidLumen] + 2 Plastoquinol-9 [chloroplast] | several | 1.10.3.9 | ATTul_0_CG10090 and ATTul_0_CG10260 and ATTul_0_CG10590 and ATTul_0_CG10670 and ATTul_0_CG10850 and ATTul_0_1G42870 and ATTul_0_1G60580 and ATTul_0_1G71310 and ATTul_0_2G14110 and ATTul_0_2G29660 and ATTul_0_2G29840 and ATTul_0_3G30210 and ATTul_0_4G15100 and ATTul_0_5G64820 and AtCg00070 and AtCg00080 and AtCg00220 and AtCg00300 and AtCg00550 and AtCg00560 and AtCg00570 and AtCg00580 and AtCg00690 and AtCg00700 | -
photosystem II | 2 H2O, water [chloroplast] + 4 H+, proton [chloroplast] + 4 Photon [chloroplast] + 2 Plastoquinone-9 [chloroplast] + 0.00585607 prot_G00237 [chloroplast] + 0.0043989 prot_G00266 [chloroplast] + 0.00847227 prot_G00352 [chloroplast] + 0.00840804 prot_G00479 [chloroplast] + 0.00411388 prot_G00580 [chloroplast] + 0.00354605 prot_G00643 [chloroplast] + 0.00334461 prot_G00708 [chloroplast] + 0.00747528 prot_G00957 [chloroplast] + 0.0106338 prot_G01275 [chloroplast] + 0.0254697 prot_G01577 [chloroplast] + 0.0118793 prot_G01579 [chloroplast] + 0.011988 prot_G01631 [chloroplast] + 0.0033811 prot_G01646 [chloroplast] + 0.0170967 prot_G01665 [chloroplast] + 0.00342562 prot_P56779 [chloroplast] + 0.00150243 prot_P56781 [chloroplast] + 0.0025454 prot_P56782 [chloroplast] + 0.00239724 prot_P56790 [chloroplast] + 0.00163125 prot_P60129 [chloroplast] + 0.00139477 prot_P61839 [chloroplast] + 0.00161446 prot_P62095 [chloroplast] + 0.00152104 prot_P62100 [chloroplast] + 0.00138054 prot_P62109 [chloroplast] + 0.00172321 prot_P62113 [chloroplast] → O2, oxygen [chloroplast] + 4 H+, proton [thylakoidLumen] + 2 Plastoquinol-9 [chloroplast] | several | 1.10.3.9 | ATTul_0_CG10090 and ATTul_0_CG10180 and ATTul_0_CG10660 and ATTul_0_CG10670 and ATTul_0_CG10850 and ATTul_0_1G42870 and ATTul_0_1G60580 and ATTul_0_1G71310 and ATTul_0_2G14110 and ATTul_0_2G29660 and ATTul_0_2G29840 and ATTul_0_3G30210 and ATTul_0_4G15100 and ATTul_0_5G64820 and AtCg00070 and AtCg00080 and AtCg00220 and AtCg00300 and AtCg00550 and AtCg00560 and AtCg00570 and AtCg00580 and AtCg00690 and AtCg00700 | -
photosystem II | 2 H2O, water [chloroplast] + 4 H+, proton [chloroplast] + 4 Photon [chloroplast] + 2 Plastoquinone-9 [chloroplast] + 0.00585607 prot_G00237 [chloroplast] + 0.0043989 prot_G00266 [chloroplast] + 0.00847227 prot_G00352 [chloroplast] + 0.00840804 prot_G00479 [chloroplast] + 0.00411388 prot_G00580 [chloroplast] + 0.00354605 prot_G00643 [chloroplast] + 0.00334461 prot_G00708 [chloroplast] + 0.00747528 prot_G00957 [chloroplast] + 0.0106338 prot_G01275 [chloroplast] + 0.0118793 prot_G01579 [chloroplast] + 0.0033811 prot_G01591 [chloroplast] + 0.0254697 prot_G01604 [chloroplast] + 0.011988 prot_G01631 [chloroplast] + 0.00878283 prot_G01652 [chloroplast] + 0.00342562 prot_P56779 [chloroplast] + 0.00150243 prot_P56781 [chloroplast] + 0.0025454 prot_P56782 [chloroplast] + 0.00239724 prot_P56790 [chloroplast] + 0.00163125 prot_P60129 [chloroplast] + 0.00139477 prot_P61839 [chloroplast] + 0.00161446 prot_P62095 [chloroplast] + 0.00152104 prot_P62100 [chloroplast] + 0.00138054 prot_P62109 [chloroplast] + 0.00172321 prot_P62113 [chloroplast] → O2, oxygen [chloroplast] + 4 H+, proton [thylakoidLumen] + 2 Plastoquinol-9 [chloroplast] | several | 1.10.3.9 | ATTul_0_CG10090 and ATTul_0_CG10360 and ATTul_0_CG10500 and ATTul_0_CG10600 and ATTul_0_CG10850 and ATTul_0_1G42870 and ATTul_0_1G60580 and ATTul_0_1G71310 and ATTul_0_2G14110 and ATTul_0_2G29660 and ATTul_0_2G29840 and ATTul_0_3G30210 and ATTul_0_4G15100 and ATTul_0_5G64820 and AtCg00070 and AtCg00080 and AtCg00220 and AtCg00300 and AtCg00550 and AtCg00560 and AtCg00570 and AtCg00580 and AtCg00690 and AtCg00700 | -
photosystem II | 2 H2O, water [chloroplast] + 4 H+, proton [chloroplast] + 4 Photon [chloroplast] + 2 Plastoquinone-9 [chloroplast] + 0.00585607 prot_G00237 [chloroplast] + 0.0043989 prot_G00266 [chloroplast] + 0.00847227 prot_G00352 [chloroplast] + 0.00840804 prot_G00479 [chloroplast] + 0.00411388 prot_G00580 [chloroplast] + 0.00354605 prot_G00643 [chloroplast] + 0.00334461 prot_G00708 [chloroplast] + 0.00747528 prot_G00957 [chloroplast] + 0.0106338 prot_G01275 [chloroplast] + 0.0118793 prot_G01579 [chloroplast] + 0.0033811 prot_G01591 [chloroplast] + 0.011988 prot_G01631 [chloroplast] + 0.0254697 prot_G01636 [chloroplast] + 0.0170967 prot_G01648 [chloroplast] + 0.00342562 prot_P56779 [chloroplast] + 0.00150243 prot_P56781 [chloroplast] + 0.0025454 prot_P56782 [chloroplast] + 0.00239724 prot_P56790 [chloroplast] + 0.00163125 prot_P60129 [chloroplast] + 0.00139477 prot_P61839 [chloroplast] + 0.00161446 prot_P62095 [chloroplast] + 0.00152104 prot_P62100 [chloroplast] + 0.00138054 prot_P62109 [chloroplast] + 0.00172321 prot_P62113 [chloroplast] → O2, oxygen [chloroplast] + 4 H+, proton [thylakoidLumen] + 2 Plastoquinol-9 [chloroplast] | several | 1.10.3.9 | ATTul_0_CG10090 and ATTul_0_CG10260 and ATTul_0_CG10590 and ATTul_0_CG10600 and ATTul_0_CG10850 and ATTul_0_1G42870 and ATTul_0_1G60580 and ATTul_0_1G71310 and ATTul_0_2G14110 and ATTul_0_2G29660 and ATTul_0_2G29840 and ATTul_0_3G30210 and ATTul_0_4G15100 and ATTul_0_5G64820 and AtCg00070 and AtCg00080 and AtCg00220 and AtCg00300 and AtCg00550 and AtCg00560 and AtCg00570 and AtCg00580 and AtCg00690 and AtCg00700 | -
photosystem II | 2 H2O, water [chloroplast] + 4 H+, proton [chloroplast] + 4 Photon [chloroplast] + 2 Plastoquinone-9 [chloroplast] + 0.00585607 prot_G00237 [chloroplast] + 0.0043989 prot_G00266 [chloroplast] + 0.00847227 prot_G00352 [chloroplast] + 0.00840804 prot_G00479 [chloroplast] + 0.00411388 prot_G00580 [chloroplast] + 0.00354605 prot_G00643 [chloroplast] + 0.00334461 prot_G00708 [chloroplast] + 0.00747528 prot_G00957 [chloroplast] + 0.0106338 prot_G01275 [chloroplast] + 0.0254697 prot_G01577 [chloroplast] + 0.0118793 prot_G01579 [chloroplast] + 0.0033811 prot_G01591 [chloroplast] + 0.011988 prot_G01631 [chloroplast] + 0.0170967 prot_G01665 [chloroplast] + 0.00342562 prot_P56779 [chloroplast] + 0.00150243 prot_P56781 [chloroplast] + 0.0025454 prot_P56782 [chloroplast] + 0.00239724 prot_P56790 [chloroplast] + 0.00163125 prot_P60129 [chloroplast] + 0.00139477 prot_P61839 [chloroplast] + 0.00161446 prot_P62095 [chloroplast] + 0.00152104 prot_P62100 [chloroplast] + 0.00138054 prot_P62109 [chloroplast] + 0.00172321 prot_P62113 [chloroplast] → O2, oxygen [chloroplast] + 4 H+, proton [thylakoidLumen] + 2 Plastoquinol-9 [chloroplast] | several | 1.10.3.9 | ATTul_0_CG10090 and ATTul_0_CG10180 and ATTul_0_CG10600 and ATTul_0_CG10660 and ATTul_0_CG10850 and ATTul_0_1G42870 and ATTul_0_1G60580 and ATTul_0_1G71310 and ATTul_0_2G14110 and ATTul_0_2G29660 and ATTul_0_2G29840 and ATTul_0_3G30210 and ATTul_0_4G15100 and ATTul_0_5G64820 and AtCg00070 and AtCg00080 and AtCg00220 and AtCg00300 and AtCg00550 and AtCg00560 and AtCg00570 and AtCg00580 and AtCg00690 and AtCg00700 | -
photosystem II | 2 H2O, water [chloroplast] + 4 H+, proton [chloroplast] + 4 Photon [chloroplast] + 2 Plastoquinone-9 [chloroplast] + 0.00585607 prot_G00237 [chloroplast] + 0.0043989 prot_G00266 [chloroplast] + 0.00847227 prot_G00352 [chloroplast] + 0.00840804 prot_G00479 [chloroplast] + 0.00411388 prot_G00580 [chloroplast] + 0.00354605 prot_G00643 [chloroplast] + 0.00334461 prot_G00708 [chloroplast] + 0.00721216 prot_G01189 [chloroplast] + 0.0106338 prot_G01275 [chloroplast] + 0.0118793 prot_G01579 [chloroplast] + 0.0033811 prot_G01591 [chloroplast] + 0.011988 prot_G01631 [chloroplast] + 0.0254697 prot_G01636 [chloroplast] + 0.0170967 prot_G01665 [chloroplast] + 0.00342562 prot_P56779 [chloroplast] + 0.00150243 prot_P56781 [chloroplast] + 0.0025454 prot_P56782 [chloroplast] + 0.00239724 prot_P56790 [chloroplast] + 0.00163125 prot_P60129 [chloroplast] + 0.00139477 prot_P61839 [chloroplast] + 0.00161446 prot_P62095 [chloroplast] + 0.00152104 prot_P62100 [chloroplast] + 0.00138054 prot_P62109 [chloroplast] + 0.00172321 prot_P62113 [chloroplast] → O2, oxygen [chloroplast] + 4 H+, proton [thylakoidLumen] + 2 Plastoquinol-9 [chloroplast] | several | 1.10.3.9 | ATTul_0_CG10090 and ATTul_0_CG10260 and ATTul_0_CG10600 and ATTul_0_CG10660 and ATTul_0_CG10850 and ATTul_0_1G42870 and ATTul_0_1G60580 and ATTul_0_1G71310 and ATTul_0_2G14110 and ATTul_0_2G29660 and ATTul_0_2G29840 and ATTul_0_3G30210 and ATTul_0_4G28750 and ATTul_0_5G64820 and AtCg00070 and AtCg00080 and AtCg00220 and AtCg00300 and AtCg00550 and AtCg00560 and AtCg00570 and AtCg00580 and AtCg00690 and AtCg00700 | -
photosystem II | 2 H2O, water [chloroplast] + 4 H+, proton [chloroplast] + 4 Photon [chloroplast] + 2 Plastoquinone-9 [chloroplast] + 0.00585607 prot_G00237 [chloroplast] + 0.0043989 prot_G00266 [chloroplast] + 0.00847227 prot_G00352 [chloroplast] + 0.00840804 prot_G00479 [chloroplast] + 0.00411388 prot_G00580 [chloroplast] + 0.00354605 prot_G00643 [chloroplast] + 0.00334461 prot_G00708 [chloroplast] + 0.00747528 prot_G00957 [chloroplast] + 0.0106338 prot_G01275 [chloroplast] + 0.0254697 prot_G01577 [chloroplast] + 0.0118793 prot_G01579 [chloroplast] + 0.011988 prot_G01631 [chloroplast] + 0.0033811 prot_G01646 [chloroplast] + 0.0170967 prot_G01648 [chloroplast] + 0.00342562 prot_P56779 [chloroplast] + 0.00150243 prot_P56781 [chloroplast] + 0.0025454 prot_P56782 [chloroplast] + 0.00239724 prot_P56790 [chloroplast] + 0.00163125 prot_P60129 [chloroplast] + 0.00139477 prot_P61839 [chloroplast] + 0.00161446 prot_P62095 [chloroplast] + 0.00152104 prot_P62100 [chloroplast] + 0.00138054 prot_P62109 [chloroplast] + 0.00172321 prot_P62113 [chloroplast] → O2, oxygen [chloroplast] + 4 H+, proton [thylakoidLumen] + 2 Plastoquinol-9 [chloroplast] | several | 1.10.3.9 | ATTul_0_CG10090 and ATTul_0_CG10180 and ATTul_0_CG10590 and ATTul_0_CG10670 and ATTul_0_CG10850 and ATTul_0_1G42870 and ATTul_0_1G60580 and ATTul_0_1G71310 and ATTul_0_2G14110 and ATTul_0_2G29660 and ATTul_0_2G29840 and ATTul_0_3G30210 and ATTul_0_4G15100 and ATTul_0_5G64820 and AtCg00070 and AtCg00080 and AtCg00220 and AtCg00300 and AtCg00550 and AtCg00560 and AtCg00570 and AtCg00580 and AtCg00690 and AtCg00700 | -
photosystem II | 2 H2O, water [chloroplast] + 4 H+, proton [chloroplast] + 4 Photon [chloroplast] + 2 Plastoquinone-9 [chloroplast] + 0.00585607 prot_G00237 [chloroplast] + 0.0043989 prot_G00266 [chloroplast] + 0.00847227 prot_G00352 [chloroplast] + 0.00840804 prot_G00479 [chloroplast] + 0.00411388 prot_G00580 [chloroplast] + 0.00354605 prot_G00643 [chloroplast] + 0.00334461 prot_G00708 [chloroplast] + 0.00747528 prot_G00957 [chloroplast] + 0.0106338 prot_G01275 [chloroplast] + 0.0118793 prot_G01579 [chloroplast] + 0.011988 prot_G01631 [chloroplast] + 0.0254697 prot_G01636 [chloroplast] + 0.0033811 prot_G01646 [chloroplast] + 0.00878283 prot_G01652 [chloroplast] + 0.00342562 prot_P56779 [chloroplast] + 0.00150243 prot_P56781 [chloroplast] + 0.0025454 prot_P56782 [chloroplast] + 0.00239724 prot_P56790 [chloroplast] + 0.00163125 prot_P60129 [chloroplast] + 0.00139477 prot_P61839 [chloroplast] + 0.00161446 prot_P62095 [chloroplast] + 0.00152104 prot_P62100 [chloroplast] + 0.00138054 prot_P62109 [chloroplast] + 0.00172321 prot_P62113 [chloroplast] → O2, oxygen [chloroplast] + 4 H+, proton [thylakoidLumen] + 2 Plastoquinol-9 [chloroplast] | several | 1.10.3.9 | ATTul_0_CG10090 and ATTul_0_CG10260 and ATTul_0_CG10500 and ATTul_0_CG10670 and ATTul_0_CG10850 and ATTul_0_1G42870 and ATTul_0_1G60580 and ATTul_0_1G71310 and ATTul_0_2G14110 and ATTul_0_2G29660 and ATTul_0_2G29840 and ATTul_0_3G30210 and ATTul_0_4G15100 and ATTul_0_5G64820 and AtCg00070 and AtCg00080 and AtCg00220 and AtCg00300 and AtCg00550 and AtCg00560 and AtCg00570 and AtCg00580 and AtCg00690 and AtCg00700 | -